Porphyrin and chlorophyll metabolism in Listeria monocytogenes serotype 4a (strain M7)
Subsystem of Path2Models BMID000000142325, a genome-scale metabolic model of Listeria monocytogenes serotype 4a (strain M7). It holds 47 reactions and 34 genes.
The model assigns no subsystems; reactions are grouped by the KEGG pathway of their KEGG reaction, so a group may be only a fragment of its pathway. Arrows are two-way because the pipeline did not curate directions.

1. protoheme IX farnesyltransferase, EC 2.5.1.-
   H2O + heme b + Farnesyl diphosphate <-> diphosphate(3-) + ferroheme o  (intracellular)
   Genes: LMM7_2145

2. R07412
   ferroheme o <-> heme a  (intracellular)
   Genes: LMM7_2146

3. R05222, EC 2.7.7.62
   H(+) + GTP + adenosylcobinamide phosphate(1-) <-> diphosphate(3-) + adenosylcobinamide-GDP  (intracellular)
   Genes: LMM7_1153

4. R05223, EC 2.7.8.26
   H(+) + GMP(3-) + adenosylcobalamin <-> adenosylcobinamide-GDP + alpha-ribazole  (intracellular)
   Genes: LMM7_1154

5. R04594, EC 3.1.3.73
   alpha-ribazole + phosphate <-> alpha-ribazole 5'-phosphate(2-) + H2O  (intracellular)
   Genes: LMM7_1155

6. L-glutamate:tRNA(Glu) ligase (AMP-forming), EC 6.1.1.17, 6.1.1.24
   ATP + L-glutamate + tRNA(Glu) <-> diphosphate(3-) + AMP + L-glutamyl-tRNA(Glu)  (intracellular)
   Genes: LMM7_0259

7. L-glutamate-semialdehyde: NADP+ oxidoreductase(L-glutamyl-tRNA(Glu)-forming), EC 1.2.1.70
   H(+) + NADPH + L-glutamyl-tRNA(Glu) <-> (S)-4-amino-5-oxopentanoic acid zwitterion + NADP(+) + tRNA(Glu)  (intracellular)
   Genes: LMM7_1643

8. (S)-4-Amino-5-oxopentanoate 4,5-aminomutase, EC 5.4.3.8
   5-aminolevulinate <-> (S)-4-amino-5-oxopentanoic acid zwitterion  (intracellular)
   Genes: LMM7_1639 or LMM7_1774

9. R05812, EC 1.3.1.54
   H(+) + cobalt-precorrin-6A + NADPH <-> NADP(+) + cobalt-dihydro-precorrin 6  (intracellular)
   Genes: LMM7_1205

10. R07774, EC 2.1.1.-
   CO(2) + S-adenosyl-L-homocysteine + cobalt-precorrin-7 <-> S-adenosyl-L-methionine + cobalt-dihydro-precorrin 6  (intracellular)
   Genes: LMM7_1200

11. coproporphyrinogen-III:S-adenosyl-L-methionine oxidoreductase(decarboxylating), EC 1.3.99.22
   2 CO(2) + 2 5'-deoxyadenosine + protoporphyrinogen(2-) + 2 L-methionine zwitterion <-> 2 S-adenosyl-L-methionine + coproporphyrinogen III(4-)  (intracellular)
   Genes: LMM7_1561

12. S-adenosyl-L-methionine:uroporphyrin-III C-methyltransferase, EC 2.1.1.107
   H(+) + 2 S-adenosyl-L-homocysteine + dihydrosirohydrochlorin <-> 2 S-adenosyl-L-methionine + uroporphyrinogen III(8-)  (intracellular)
   Genes: LMM7_1206

13. S-adenosyl-L-methionine:cobalt-factor-II C20-methyltransferase, EC 2.1.1.151
   H(+) + S-adenosyl-L-homocysteine + cobalt-factor III <-> S-adenosyl-L-methionine + cobalt-sirohydrochlorin  (intracellular)
   Genes: LMM7_1208

14. R05809, EC 2.1.1.131
   S-adenosyl-L-homocysteine + cobalt-precorrin 4 <-> S-adenosyl-L-methionine + cobalt-precorrin 3  (intracellular)
   Genes: LMM7_1204

15. cobalt-precorrin-4 methyltransferase, EC 2.1.1.133
   H(+) + S-adenosyl-L-homocysteine + cobalt-precorrin 5 <-> S-adenosyl-L-methionine + cobalt-precorrin 4  (intracellular)
   Genes: LMM7_1202

16. S-adenosyl-L-methionine:precorrin-7 C15-methyltransferase (C-12-decarboxylating), EC 2.1.1.196
   H(+) + S-adenosyl-L-homocysteine + cobalt-precorrin-8X <-> S-adenosyl-L-methionine + cobalt-precorrin-7  (intracellular)
   Genes: LMM7_1201

17. S-adenosyl-L-methionine:precorrin-4 C20-methyltransferase, EC 2.1.1.130
   H(+) + precorrin-3A(7-) + S-adenosyl-L-homocysteine <-> S-adenosyl-L-methionine + dihydrosirohydrochlorin  (intracellular)
   Genes: LMM7_1208

18. S-adenosyl-L-methionine:precorrin-3B C17-methyltransferase, EC 2.1.1.131
   2 H(+) + precorrin-4(8-) + S-adenosyl-L-homocysteine <-> precorrin-3B(7-) + S-adenosyl-L-methionine  (intracellular)
   Genes: LMM7_1204

19. S-adenosyl-L-methionine:precorrin-4 C11 methyltransferase, EC 2.1.1.133
   H(+) + precorrin-5(8-) + S-adenosyl-L-homocysteine <-> precorrin-4(8-) + S-adenosyl-L-methionine  (intracellular)
   Genes: LMM7_1202

20. S-adenosyl-L-methionine:cobalt-precorrin-5B (C1)-methyltransferase, EC 2.1.1.195
   2 H(+) + S-adenosyl-L-homocysteine + cobalt-precorrin-6A <-> S-adenosyl-L-methionine + Cobalt-precorrin 5B  (intracellular)
   Genes: LMM7_1199

21. cobalt-precorrin 5A acylhydrolase, EC 3.7.1.12
   H(+) + acetaldehyde + Cobalt-precorrin 5B <-> 2 H(+) + H2O + cobalt-precorrin 5  (intracellular)
   Genes: LMM7_1203

22. S-Adenosyl-L-methionine:uroporphyrin-III C-methyltransferase, EC 1.3.1.76, 2.1.1.107
   H(+) + NADH(2-) + sirohydrochlorin <-> NAD(+) + dihydrosirohydrochlorin  (intracellular)
   Genes: LMM7_1147

23. sirohydrochlorin cobalt-lyase, EC 4.99.1.3
   H(+) + cobalt-sirohydrochlorin <-> Co(2+) + sirohydrochlorin  (intracellular)
   Genes: LMM7_1207

24. S-Adenosyl-L-methionine:uroporphyrin-III C-methyltransferase, EC 4.99.1.4
   H(+) + 2 H(+) + siroheme <-> Fe(2+) + sirohydrochlorin  (intracellular)
   Genes: LMM7_1147

25. protoheme ferro-lyase (protoporphyrin-forming), EC 4.99.1.1
   2 H(+) + heme b <-> Fe(2+) + Protoporphyrin  (intracellular)
   Genes: LMM7_2313

26. protoporphyrinogen-IX:oxygen oxidoreductase, EC 1.3.3.4
   3 hydrogen peroxide + Protoporphyrin <-> protoporphyrinogen(2-) + 3 dioxygen  (intracellular)
   Genes: LMM7_0917

27. Coproporphyrinogen:oxygen oxidoreductase(decarboxylating), EC 1.3.3.3
   2 H(+) + dioxygen + coproporphyrinogen III(4-) <-> 2 CO(2) + 2 H2O + protoporphyrinogen(2-)  (intracellular)
   Genes: LMM7_1561

28. Uroporphyrinogen-III carboxy-lyase, EC 4.1.1.37
   4 H(+) + uroporphyrinogen III(8-) <-> 4 CO(2) + coproporphyrinogen III(4-)  (intracellular)
   Genes: LMM7_2314

29. Uroporphyrinogen I carboxy-lyase, EC 4.1.1.37
   4 H(+) + uroporphyrinogen I <-> 4 CO(2) + coproporphyrinogen I  (intracellular)
   Genes: LMM7_2314

30. L-threonine-O-3-phosphate carboxy-lyase, EC 4.1.1.81
   H(+) + O-phosphonato-L-threonine(2-) <-> CO(2) + (R)-1-ammoniopropan-2-yl phosphate(1-)  (intracellular)
   Genes: LMM7_1175

31. adenosylcobyric acid:(R)-1-aminopropan-2-yl phosphate ligase, EC 6.3.1.10
   H(+) + ADP + adenosylcobinamide phosphate(1-) + phosphate <-> (R)-1-ammoniopropan-2-yl phosphate(1-) + ATP + adenosylcobyrate  (intracellular)
   Genes: LMM7_1197

32. R05225, EC 6.3.5.10
   4 H(+) + 4 ADP + adenosylcobyrate + 4 L-glutamate + 4 phosphate <-> adenosylcob(III)yrinate a,c-diamide + 4 H2O + 4 ATP + 4 L-glutamine zwitterion  (intracellular)
   Genes: LMM7_1213

33. R05224, EC 6.3.5.9
   2 H2O + 2 ATP + 2 L-glutamine zwitterion + hydrogenobyrinate <-> 2 H(+) + 2 ADP + 2 L-glutamate + 2 phosphate + hydrogenobyrinate a,c-diamide  (intracellular)
   Genes: LMM7_1196

34. cobyrinate:L-glutamine amido-ligase (ADP-forming), EC 6.3.5.11
   2 H(+) + 2 ADP + 2 L-glutamate + 2 phosphate + cob(II)yrinic acid a,c diamide(4-) <-> cob(II)yrinate(6-) + 2 H2O + 2 ATP + 2 L-glutamine zwitterion  (intracellular)
   Genes: LMM7_1196

35. R05814, EC 5.4.1.2
   cob(II)yrinate(6-) <-> cobalt-precorrin-8X  (intracellular)
   Genes: LMM7_1198

36. adenosylcobyric acid:(R)-1-aminopropan-2-ol ligase (ADP-forming), EC 6.3.1.10
   H(+) + adenosylcobinamide + ADP + phosphate <-> (2R)-2-hydroxypropylammonium + ATP + adenosylcobyrate  (intracellular)
   Genes: LMM7_1197

37. adenosylcobinamide amidohydrolase, EC 3.5.1.90
   H2O + adenosylcobinamide <-> (2R)-2-hydroxypropylammonium + adenosylcobyrate  (intracellular)
   Genes: LMM7_1197

38. protoporphyrinogen IX:menaquinone oxidoreductase, EC 1.3.5.3
   Protoporphyrin + 3 Menaquinol <-> protoporphyrinogen(2-) + 3 Menaquinone  (intracellular)
   Genes: LMM7_0917

39. Hydroxymethylbilane hydro-lyase(cyclizing), EC 4.2.1.75
   H2O + uroporphyrinogen III(8-) <-> preuroporphyrinogen(8-)  (intracellular)
   Genes: LMM7_1206 or LMM7_1641

40. porphobilinogen:(4-[2-carboxyethyl]-3-[carboxymethyl]pyrrol-2-yl)methyltransferase (hydrolysing), EC 2.5.1.61, 4.2.1.24, 4.3.1.8
   H2O + 4 porphobilinogen(1-) <-> 4 NH4(+) + preuroporphyrinogen(8-)  (intracellular)
   Genes: LMM7_1642

41. precorrin-6Y:NADP+ oxidoreductase, EC 1.3.1.54
   H(+) + H(+) + precorrin-6A + NADPH <-> NADP(+) + precorrin-6B  (intracellular)
   Genes: LMM7_1205

42. 5-aminolevulinate hydro-lyase (adding 5-aminolevulinate and cyclizing; porphobilinogen-forming), EC 4.2.1.24
   H(+) + 2 H2O + porphobilinogen(1-) <-> 2 5-aminolevulinate  (intracellular)
   Genes: LMM7_1640

43. Precorrin 8X 11,12-methylmutase, EC 5.4.1.2
   H(+) + precorrin-8X(7-) <-> hydrogenobyrinate  (intracellular)
   Genes: LMM7_1198

44. ATP:cob(I)alamin Co-beta-adenosyltransferase, EC 2.5.1.17
   H(+) + ATP + cob(I)alamin <-> triphosphate(4-) + adenosylcobalamin  (intracellular)
   Genes: LMM7_1187

45. ATP:L-threonine O-phosphotransferase, EC 2.7.1.177
   H(+) + O-phosphonato-L-threonine(2-) + ADP <-> L-threonine zwitterion + ATP  (intracellular)
   Genes: LMM7_1176

46. R05221, EC 2.7.1.156
   H(+) + ADP + adenosylcobinamide phosphate(1-) <-> ATP + adenosylcobinamide  (intracellular)
   Genes: LMM7_1153

47. R06558, EC 2.7.1.156
   H(+) + GTP + adenosylcobinamide <-> H(+) + GDP(2-) + adenosylcobinamide phosphate(1-)  (intracellular)
   Genes: LMM7_1153